One subsystem of Path2Models BMID000000140880, a genome-scale metabolic model of Pelobacter propionicus (strain DSM 2379): 18 reactions and 28 genes.
The model assigns no subsystems; reactions are grouped by the KEGG pathway of their KEGG reaction, so a group may be only a fragment of its pathway. Arrows are two-way because the pipeline did not curate directions.

- D-fructofuranose 1,6-bisphosphate(4-) <-> D-glyceraldehyde 3-phosphate + glycerone phosphate in the intracellular. D-fructose-1,6-bisphosphate D-glyceraldehyde-3-phosphate-lyase (glycerone-phosphate-forming) (EC 4.1.2.13), encoded by Ppro_1853 or MetaCyc_GHL0_1886_MONOMER.
- sedoheptulose 7-phosphate(2-) + D-glyceraldehyde 3-phosphate <-> D-xylulose 5-phosphate(2-) + D-ribose 5-phosphate in the intracellular. Sedoheptulose-7-phosphate:D-glyceraldehyde-3-phosphate glycolaldehyde transferase (EC 2.2.1.1), encoded by Ppro_2601 or MetaCyc_GHL0_2642_MONOMER.
- H(+) + AMP + 5-phosphoribosyl diphosphate <-> ATP + D-ribose 5-phosphate in the intracellular. ATP:D-ribose-5-phosphate diphosphotransferase (EC 2.7.6.1), encoded by Ppro_0743 or MetaCyc_GHL0_753_MONOMER.
- D-ribulose 5-phosphate(2-) <-> D-ribose 5-phosphate in the intracellular. D-ribose-5-phosphate aldose-ketose-isomerase (EC 5.3.1.20, 5.3.1.6), encoded by Ppro_1747 or MetaCyc_GHL0_1779_MONOMER.
- alpha-D-ribose 1-phosphate(2-) <-> D-ribose 5-phosphate in the intracellular. D-Ribose 1,5-phosphomutase (EC 5.4.2.2, 5.4.2.7), encoded by Ppro_2017.
- D-xylulose 5-phosphate(2-) <-> D-ribulose 5-phosphate(2-) in the intracellular. D-Ribulose-5-phosphate 3-epimerase (EC 5.1.3.1), encoded by Ppro_3241 or MetaCyc_GHL0_3298_MONOMER.
- CO(2) + D-ribulose 5-phosphate(2-) + NADPH <-> 6-phosphonatooxy-D-gluconate + NADP(+) in the intracellular. 6-phospho-D-gluconate:NADP+ 2-oxidoreductase (decarboxylating) (EC 1.1.1.-, 1.1.1.44), encoded by Ppro_2249 or MetaCyc_GHL0_2285_MONOMER.
- H2O + 6-O-phosphono-D-glucono-1,5-lactone <-> H(+) + 6-phosphonatooxy-D-gluconate in the intracellular. 6-Phospho-D-glucono-1,5-lactone lactonohydrolase (EC 3.1.1.31), encoded by Ppro_2251 or MetaCyc_GHL0_2287_MONOMER.
- H(+) + 6-O-phosphono-D-glucono-1,5-lactone + NADPH <-> NADP(+) + beta-D-glucose 6-phosphate(2-) in the intracellular. D-glucose-6-phosphate:NADP+ 1-oxidoreductase (EC 1.1.1.49), encoded by Ppro_2250 or MetaCyc_GHL0_2286_MONOMER.
- alpha-D-glucose 6-phosphate(2-) <-> beta-D-glucose 6-phosphate(2-) in the intracellular. alpha-D-Glucose 6-phosphate ketol-isomerase (EC 5.1.3.15, 5.3.1.9), encoded by Ppro_1372.
- H2O + NADP(+) + D-glyceraldehyde 3-phosphate <-> 2 H(+) + 3-phospho-D-glycerate + NADPH in the intracellular. D-glyceraldehyde 3-phosphate:NADP+ oxidoreductase (EC 1.2.1.9), encoded by Ppro_0465 or Ppro_0580 or Ppro_0888.
- D-xylulose 5-phosphate(2-) + D-erythrose 4-phosphate(2-) <-> D-glyceraldehyde 3-phosphate + beta-D-fructofuranose 6-phosphate(2-) in the intracellular. D-Fructose 6-phosphate:D-glyceraldehyde-3-phosphate glycolaldehyde transferase (EC 2.2.1.1), encoded by Ppro_2601 or MetaCyc_GHL0_2642_MONOMER.
- D-erythrose 4-phosphate(2-) + beta-D-fructofuranose 6-phosphate(2-) <-> sedoheptulose 7-phosphate(2-) + D-glyceraldehyde 3-phosphate in the intracellular. sedoheptulose-7-phosphate:D-glyceraldehyde-3-phosphate glyceronetransferase (EC 2.2.1.2), encoded by Ppro_0294 or MetaCyc_GHL0_294_MONOMER.
- H(+) + D-fructofuranose 1,6-bisphosphate(4-) + ADP <-> ATP + beta-D-fructofuranose 6-phosphate(2-) in the intracellular. ATP:D-fructose-6-phosphate 1-phosphotransferase (EC 2.7.1.11), encoded by Ppro_1644 or Ppro_1776 or MetaCyc_GHL0_1670_MONOMER.
- H2O + D-fructofuranose 1,6-bisphosphate(4-) <-> beta-D-fructofuranose 6-phosphate(2-) + phosphate in the intracellular. D-Fructose-1,6-bisphosphate 1-phosphohydrolase (EC 3.1.3.11), encoded by Ppro_1776 or Ppro_1644 or MetaCyc_GHL0_1808_MONOMER.
- beta-D-fructofuranose 6-phosphate(2-) <-> alpha-D-glucose 6-phosphate(2-) in the intracellular. alpha-D-Glucose 6-phosphate ketol-isomerase (EC 5.3.1.9), encoded by Ppro_1372 or MetaCyc_GHL0_1397_MONOMER.
- H(+) + AMP + D-fructofuranose 1,6-bisphosphate(4-) <-> ADP + beta-D-fructofuranose 6-phosphate(2-) in the intracellular. ADP:D-fructose-6-phosphate 1-phosphotransferase (EC 2.7.1.146), encoded by Ppro_1644 or Ppro_1776.
- H(+) + reduced ferredoxin + D-glycerate <-> oxidized ferredoxin + H2O + D-glyceraldehyde in the intracellular. glyceraldehyde ferredoxin oxidoreductase (EC 1.2.7.5), encoded by Ppro_0465 or Ppro_0580 or Ppro_0888.

Subsystem: Pentose phosphate pathway